De Novo Triacylglycerol Biosynthesis TG(18:1(9Z)/20:2(11Z,14Z)/22:0) (SMP0090537, PW091557)

Organism: Rattus norvegicus
Category: Metabolic

Summary
A triglyceride (TG, triacylglycerol, TAG, or triacylglyceride) is an ester derived from glycerol and three fatty acids. Triglycerides are the main constituents of body fat in humans and other animals, as well as vegetable fat. They are also present in the blood to enable the bidirectional transference of adipose fat and blood glucose from the liver, and are a major component of human skin oils (Wikipedia). De novo biosynthesis of triglycerides is also known as the phosphatidic acid pathway, and it is mainly associated with the liver and adipose tissue. All membrane-localized enzymes are coloured dark green in the image. First, dihydroxyacetone phosphate (or glycerone phosphate) from glycolysis is used by the cytosolic enzyme glycerol-3-phosphate dehydrogenase [NAD(+)] to synthesize sn-glycerol 3-phosphate. Second, the mitochondrial outer membrane enzyme glycerol-3-phosphate acyltransferase esterifies an acyl-group to the sn-1 position of sn-glycerol 3-phosphate to form 1-acyl-sn-glycerol 3-phosphate (lysophosphatidic acid or LPA). The next three steps are localized to the endoplasmic reticulum membrane. The enzyme 1-acyl-sn-glycerol-3-phosphate acyltransferase converts LPA into phosphatidic acid (1,2-diacyl-sn-glycerol 3-phosphate) by esterifying an acyl-group to the sn-2 position of the glycerol backbone. Next, magnesium-dependent phosphatidate phosphatase catalyzes the conversion of phosphatidic acid into diacylglycerol. Last, the enzyme diacylglycerol O-acyltransferase synthesizes triacylglycerol from diacylglycerol and a fatty acyl-CoA.

Reactions
1. NADH + Dihydroxyacetone phosphate + Hydrogen Ion => NAD + Glycerol 3-phosphate; catalysed by Glycerol-3-phosphate dehydrogenase [NAD(+)], cytoplasmic (Gpd1l)
2. Oleoyl-CoA + Glycerol 3-phosphate => Coenzyme A + LPA(18:1(9Z)/0:0); catalysed by Glycerol-3-phosphate acyltransferase 2, mitochondrial (Gpat2)
3. Transport: LPA(18:1(9Z)/0:0) [Mitochondrial Outer Membrane] => LPA(18:1(9Z)/0:0) [Endoplasmic Reticulum Membrane]
4. LPA(18:1(9Z)/0:0) + Eicosadienoyl-CoA => Coenzyme A + PA(18:1(9Z)/20:2(11Z,14Z)); catalysed by 1-acylglycerol-3-phosphate O-acyltransferase 1
5. Water + PA(18:1(9Z)/20:2(11Z,14Z)) => DG(18:1(9Z)/20:2(11Z,14Z)/0:0) + Phosphate; catalysed by Lipin 2
6. DG(18:1(9Z)/20:2(11Z,14Z)/0:0) + Docosanoyl-CoA => Coenzyme A + TG(18:1(9Z)/20:2(11Z,14Z)/22:0); catalysed by Diacylglycerol O-acyltransferase (Dgat1)

Linked pathways
Glycolysis via Dihydroxyacetone phosphate

Proteins
Glycerol-3-phosphate dehydrogenase [NAD(+)] (Gpd1l, D3ZAP9); Glycerol-3-phosphate acyltransferase 2, mitochondrial (Gpat2, D3ZI76); 1-acylglycerol-3-phosphate O-acyltransferase 1; Lipin 2; Diacylglycerol O-acyltransferase 1 (Dgat1, Q9ERM3)

Metabolites
Coenzyme A; DG(18:1(9Z)/20:2(11Z,14Z)/0:0); Dihydroxyacetone phosphate; Docosanoyl-CoA; Eicosadienoyl-CoA; Glycerol 3-phosphate; Hydrogen Ion; LPA(18:1(9Z)/0:0); NAD; NADH; Oleoyl-CoA; PA(18:1(9Z)/20:2(11Z,14Z)); Phosphate; TG(18:1(9Z)/20:2(11Z,14Z)/22:0); Water